model (SysBioChalmers/EnzymeConstrained_humanModels): Exchange/demand reactions (part 3 of 5)
Organism: Homo sapiens
1234 reactions and 15 genes.

562. Exchange of 1-Docosapentenoylglycerophosphocholine (Delta 7, 10, 13, 16, 19), Sn1-Lpc (22:5)-W3 (EX_pcholn225_hs[e])
   1-Docosapentenoylglycerophosphocholine (Delta 7, 10, 13, 16, 19), Sn1-Lpc (22:5)-W3 [extracellular] <-> 1-Docosapentenoylglycerophosphocholine (Delta 7, 10, 13, 16, 19), Sn1-Lpc (22:5)-W3 [boundary]

563. Exchange of 1-Docosapentenoylglycerophosphocholine (Delta 4, 7, 10, 13, 16), Sn1-Lpc (22:5)-W6 (EX_pcholn2254_hs[e])
   1-Docosapentenoylglycerophosphocholine (Delta 4, 7, 10, 13, 16), Sn1-Lpc (22:5)-W6 [extracellular] <-> 1-Docosapentenoylglycerophosphocholine (Delta 4, 7, 10, 13, 16), Sn1-Lpc (22:5)-W6 [boundary]

564. Exchange of 1-Docosahexenoylglycerophosphocholine (Delta 4, 7, 10, 13, 16, 19), Sn1-Lpc (22:6) (EX_pcholn226_hs[e])
   1-Docosahexenoylglycerophosphocholine (Delta 4, 7, 10, 13, 16, 19), Sn1-Lpc (22:6) [extracellular] <-> 1-Docosahexenoylglycerophosphocholine (Delta 4, 7, 10, 13, 16, 19), Sn1-Lpc (22:6) [boundary]

565. Exchange of 1-Lignocericylglycerophosphocholine (24:0), Lysopc A C24 (EX_pcholn24_hs[e])
   1-Lignocericylglycerophosphocholine (24:0), Lysopc A C24 [extracellular] <-> 1-Lignocericylglycerophosphocholine (24:0), Lysopc A C24 [boundary]

566. Exchange of 1-Oleoylglycerophosphocholine (Delta 9) (EX_pcholole_hs[e])
   1-Oleoylglycerophosphocholine (Delta 9) [extracellular] <-> 1-Oleoylglycerophosphocholine (Delta 9) [boundary]

567. Exchange of 1-Palmitoylglycerophosphocholine (EX_pcholpalm_hs[e])
   1-Palmitoylglycerophosphocholine [extracellular] <-> 1-Palmitoylglycerophosphocholine [boundary]

568. Exchange of 1-Palmitoleoylglycerophosphocholine (Delta 9) (EX_pcholpalme_hs[e])
   1-Palmitoleoylglycerophosphocholine (Delta 9) [extracellular] <-> 1-Palmitoleoylglycerophosphocholine (Delta 9) [boundary]

569. Exchange of 1-Stearoylglycerophosphocholine (EX_pcholste_hs[e])
   1-Stearoylglycerophosphocholine [extracellular] <-> 1-Stearoylglycerophosphocholine [boundary]

570. Exchange of Erythro-5-Hydroxy-L-Lysinium (EX_pcollg5hlys[e])
   L-hydroxylysine [extracellular] <-> L-hydroxylysine [boundary]

571. Exchange of 1-Didecanoylglycerophosphoethanolamine (C12:0 Pe) (EX_pe12_hs[e])
   1-Didecanoylglycerophosphoethanolamine (C12:0 Pe) [extracellular] <-> 1-Didecanoylglycerophosphoethanolamine (C12:0 Pe) [boundary]

572. Exchange of 1-Tridecanoylglycerophosphoethanolamine (C13:0 Pe) (EX_pe13_hs[e])
   1-Tridecanoylglycerophosphoethanolamine (C13:0 Pe) [extracellular] <-> 1-Tridecanoylglycerophosphoethanolamine (C13:0 Pe) [boundary]

573. Exchange of 1-Myristoylglycerophosphoethanolamine (C14:0 Pe) (EX_pe14_hs[e])
   1-Myristoylglycerophosphoethanolamine (C14:0 Pe) [extracellular] <-> 1-Myristoylglycerophosphoethanolamine (C14:0 Pe) [boundary]

574. Exchange of 1-Pentadecanoylglycerophosphoethanolamine (C15:0 Pe) (EX_pe15_hs[e])
   1-Pentadecanoylglycerophosphoethanolamine (C15:0 Pe) [extracellular] <-> 1-Pentadecanoylglycerophosphoethanolamine (C15:0 Pe) [boundary]

575. Exchange of 1-Hexadecenoylglycerophosphoethanolamine (C16:1 Pe, Delta 9) (EX_pe161_hs[e])
   1-Hexadecenoylglycerophosphoethanolamine (C16:1 Pe, Delta 9) [extracellular] <-> 1-Hexadecenoylglycerophosphoethanolamine (C16:1 Pe, Delta 9) [boundary]

576. Exchange of 1-Heptadecanoylglycerophosphoethanolamine (C17:0 Pe) (EX_pe17_hs[e])
   1-Heptadecanoylglycerophosphoethanolamine (C17:0 Pe) [extracellular] <-> 1-Heptadecanoylglycerophosphoethanolamine (C17:0 Pe) [boundary]

577. Exchange of 1-Eicosatrienoylglycerophosphoethanolamine (Delta 11, 14, 17), Lpe (20:3) (EX_pe203_hs[e])
   1-Eicosatrienoylglycerophosphoethanolamine (Delta 11, 14, 17), Lpe (20:3) [extracellular] <-> 1-Eicosatrienoylglycerophosphoethanolamine (Delta 11, 14, 17), Lpe (20:3) [boundary]

578. Exchange of 1-Docosatetraenoyglycerophosphoethanolamine (22:4, Delta 7, 10, 13, 16) (EX_pe224_hs[e])
   1-Docosatetraenoyglycerophosphoethanolamine (22:4, Delta 7, 10, 13, 16) [extracellular] <-> 1-Docosatetraenoyglycerophosphoethanolamine (22:4, Delta 7, 10, 13, 16) [boundary]

579. Exchange of 1-Docosahexenoylglyceroethanolamine (Delta 4, 7, 10, 13, 16, 19), Lpe (22:6) (EX_pe226_hs[e])
   1-Docosahexenoylglyceroethanolamine (Delta 4, 7, 10, 13, 16, 19), Lpe (22:6) [extracellular] <-> 1-Docosahexenoylglyceroethanolamine (Delta 4, 7, 10, 13, 16, 19), Lpe (22:6) [boundary]

580. Exchange of 2-Linoleoylglycerophosphoethanolamine (EX_pe2linl_hs[e])
   2-Linoleoylglycerophosphoethanolamine [extracellular] <-> 2-Linoleoylglycerophosphoethanolamine [boundary]

581. Exchange of 1-Arachidonoyl-Sn-Glycero-3-Phosphoethanolamine (EX_pear_hs[e])
   1-Arachidonoyl-Sn-Glycero-3-Phosphoethanolamine [extracellular] <-> 1-Arachidonoyl-Sn-Glycero-3-Phosphoethanolamine [boundary]

582. Exchange of 1-Dihomo-Linolenoylglycerophosphoethanolamine (20:3, Delta 8, 11, 14) (EX_pedh203_hs[e])
   1-Dihomo-Linolenoylglycerophosphoethanolamine (20:3, Delta 8, 11, 14) [extracellular] <-> 1-Dihomo-Linolenoylglycerophosphoethanolamine (20:3, Delta 8, 11, 14) [boundary]

583. Exchange of 1-Linoleoylglycerophosphoethanolamine (Delta 9, 12) (EX_pelinl_hs[e])
   1-Linoleoylglycerophosphoethanolamine (Delta 9,12) [extracellular] <-> 1-Linoleoylglycerophosphoethanolamine (Delta 9,12) [boundary]

584. Exchange of Pentadecanoyl Thanolamide (C15:0) (EX_pendecaeth[e])
   Pentadecanoyl Thanolamide (C15:0) [extracellular] <-> Pentadecanoyl Thanolamide (C15:0) [boundary]

585. Exchange of 1-Oleoylglycerophosphoethanolamine (Delta 9) (EX_peole_hs[e])
   1-Oleoylglycerophosphoethanolamine (Delta 9) [extracellular] <-> 1-Oleoylglycerophosphoethanolamine (Delta 9) [boundary]

586. Exchange of 1-Palmitoylglycerophosphoethanolamine (EX_pepalm_hs[e])
   1-Palmitoylglycerophosphoethanolamine [extracellular] <-> 1-Palmitoylglycerophosphoethanolamine [boundary]

587. Exchange of 1-Stearoylglycerophosphoethanolamine (EX_peste_hs[e])
   1-Stearoylglycerophosphoethanolamine [extracellular] <-> 1-Stearoylglycerophosphoethanolamine [boundary]

588. Exchange of Palmitoylethanolamide (EX_pmeth[e])
   Palmitoylethanolamide [extracellular] <-> Palmitoylethanolamide [boundary]

589. Exchange of Sphingomyelin (D18:0/24:1) (EX_sphmyln180241_hs[e])
   Sm (D18:0/24:1), Sphingomyelin [extracellular] <-> Sm (D18:0/24:1), Sphingomyelin [boundary]

590. Exchange of Sphingomyelin (D18:1/14:0) (EX_sphmyln18114_hs[e])
   Sm (D18:1/14:0), Sphingomyelin [extracellular] <-> Sm (D18:1/14:0), Sphingomyelin [boundary]

591. Exchange of Sphingomyelin (D18:1/15:0) (EX_sphmyln18115_hs[e])
   Sm (D18:1/15:0), Sphingomyelin [extracellular] <-> Sm (D18:1/15:0), Sphingomyelin [boundary]

592. Exchange of Sphingomyelin (D18:1/16:0) (EX_sphmyln18116_hs[e])
   Sm (D18:1/16:0), Sphingomyelin [extracellular] <-> Sm (D18:1/16:0), Sphingomyelin [boundary]

593. Exchange of Sphingomyelin (D18:1/16:1) (EX_sphmyln181161_hs[e])
   Sm (D18:1/16:1), Sphingomyelin [extracellular] <-> Sm (D18:1/16:1), Sphingomyelin [boundary]

594. Exchange of Sphingomyelin (D18:1/17:0) (EX_sphmyln18117_hs[e])
   Sm (D18:1/17:0), Sphingomyelin [extracellular] <-> Sm (D18:1/17:0), Sphingomyelin [boundary]

595. Exchange of Sphingomyelin (D18:1/18:0) (EX_sphmyln18118_hs[e])
   Sm (D18:1/18:0), Sphingomyelin [extracellular] <-> Sm (D18:1/18:0), Sphingomyelin [boundary]

596. Exchange of Sphingomyelin (D18:1/18:1) (EX_sphmyln181181_hs[e])
   Sm (D18:1/18:1), Sphingomyelin [extracellular] <-> Sm (D18:1/18:1), Sphingomyelin [boundary]

597. Exchange of Sphingomyelin (D18:1/20:0) (EX_sphmyln18120_hs[e])
   Sm (D18:1/20:0), Sphingomyelin [extracellular] <-> Sm (D18:1/20:0), Sphingomyelin [boundary]

598. Exchange of Sphingomyelin (D18:1/20:1) (EX_sphmyln181201_hs[e])
   Sm (D18:1/20:1), Sphingomyelin [extracellular] <-> Sm (D18:1/20:1), Sphingomyelin [boundary]

599. Exchange of Sphingomyelin (D18:1/21:0) (EX_sphmyln18121_hs[e])
   Sm (D18:1/21:0), Sphingomyelin [extracellular] <-> Sm (D18:1/21:0), Sphingomyelin [boundary]

600. Exchange of Sphingomyelin (D18:1/22:0) (EX_sphmyln18122_hs[e])
   Sm (D18:1/22:0), Sphingomyelin [extracellular] <-> Sm (D18:1/22:0), Sphingomyelin [boundary]

601. Exchange of Sphingomyelin (D18:1/22:1) (EX_sphmyln181221_hs[e])
   Sm (D18:1/22:1), Sphingomyelin [extracellular] <-> Sm (D18:1/22:1), Sphingomyelin [boundary]

602. Exchange of Sphingomyelin (D18:1/23:0) (EX_sphmyln18123_hs[e])
   Sm (D18:1/23:0), Sphingomyelin [extracellular] <-> Sm (D18:1/23:0), Sphingomyelin [boundary]

603. Exchange of Sphingomyelin (D18:0/24:0) (EX_sphmyln1824_hs[e])
   Sm (D18:0/24:0), Sphingomyelin [extracellular] <-> Sm (D18:0/24:0), Sphingomyelin [boundary]

604. Exchange of Sphingomyelin (D18:0/25:0) (EX_sphmyln1825_hs[e])
   Sm (D18:0/25:0), Sphingomyelin [extracellular] <-> Sm (D18:0/25:0), Sphingomyelin [boundary]

605. Exchange of Stearoyl Ethanolamide (EX_steeth[e])
   Stearoyl Ethanolamide [extracellular] <-> Stearoyl Ethanolamide [boundary]

606. Exchange of C14:0-Ethanolamide, Tetradecanoyl Ethanolamide (EX_tetdecaeth[e])
   C14:0-Ethanolamide, Tetradecanoyl Ethanolamide [extracellular] <-> C14:0-Ethanolamide, Tetradecanoyl Ethanolamide [boundary]

607. Exchange of Tridecanoyl Thanolamide (C13:0) (EX_trideceth[e])
   Tridecanoyl Thanolamide (C13:0) [extracellular] <-> Tridecanoyl Thanolamide (C13:0) [boundary]

608. Exchange of W-Hydroxyl Arachidonic Acid (EX_wharachd[e])
   10-HETE [extracellular] <-> 10-HETE [boundary]

609. Exchange of 1-Vaccenoyl-Cholesterol, Cholesterol-Ester (18:1, Delta 11) (EX_xolest181_hs[e])
   1-Vaccenoyl-Cholesterol, Cholesterol-Ester (18:1, Delta 11) [extracellular] <-> 1-Vaccenoyl-Cholesterol, Cholesterol-Ester (18:1, Delta 11) [boundary]

610. Exchange of 1-Linoleoyl-Cholesterol, Cholesterol-Ester (18:2, Delta 9, 12) (EX_xolest182_hs[e])
   1-Linoleoyl-Cholesterol, Cholesterol-Ester (18:2, Delta 9, 12) [extracellular] <-> 1-Linoleoyl-Cholesterol, Cholesterol-Ester (18:2, Delta 9, 12) [boundary]

611. Exchange of 1-Gamma-Linolenoyl-Cholesterol, Cholesterol-Ester (18:3, Delta 6, 9, 12) (EX_xolest183_hs[e])
   1-Gamma-Linolenoyl-Cholesterol, Cholesterol-Ester (18:3, Delta 6, 9, 12) [extracellular] <-> 1-Gamma-Linolenoyl-Cholesterol, Cholesterol-Ester (18:3, Delta 6, 9, 12) [boundary]

612. Exchange of Cholesteryl Arachidonate, Cholesterol-Ester (20:4, Delta 5, 8, 11, 14) (EX_xolest204_hs[e])
   Cholesteryl Arachidonate, Cholesterol-Ester (20:4, Delta 5,8,11,14) [extracellular] <-> Cholesteryl Arachidonate, Cholesterol-Ester (20:4, Delta 5,8,11,14) [boundary]

613. Exchange of 1-Timnodnoyl-Cholesterol, Cholesterol-Ester (20:5, Delta 5, 8, 11, 14, 17) (EX_xolest205_hs[e])
   1-Timnodnoyl-Cholesterol, Cholesterol-Ester (20:5, Delta 5,8,11,14,17) [extracellular] <-> 1-Timnodnoyl-Cholesterol, Cholesterol-Ester (20:5, Delta 5,8,11,14,17) [boundary]

614. Exchange of Cholesteryl Docosahexanoate, Cholesterol-Ester (22:6, Delta 4, 7, 10, 13, 16, 19) (EX_xolest226_hs[e])
   Cholesteryl Docosahexanoate, Cholesterol-Ester (22:6, Delta 4,7,10,13,16,19) [extracellular] <-> Cholesteryl Docosahexanoate, Cholesterol-Ester (22:6, Delta 4,7,10,13,16,19) [boundary]

615. Exchange of Allantoin (EX_alltn[e])
   allantoin [extracellular] <-> allantoin [boundary]

616. Exchange of 11-Cis-Eicosenoate (EX_CE2510[e])
   cis-gondoic acid [extracellular] <-> cis-gondoic acid [boundary]

617. Exchange of Laurate (EX_ddca[e])
   lauric acid [extracellular] <-> lauric acid [boundary]

618. Exchange of Tetradecenoate (N-C14:1) (EX_ttdcea[e])
   (9E)-tetradecenoic acid [extracellular] <-> (9E)-tetradecenoic acid [boundary]

619. Demand for Potassium (DM_K_c_)
   K+ [cytosol] -> K+ [boundary]
   Evidence: PMID 11015618 Closed in the default model.

620. Exchange of Hippurate (Benzoylglycinate) (EX_bgly[e])
   hippurate [extracellular] <-> hippurate [boundary]

621. P-Cresol Exchange (EX_pcresol[e])
   P-Cresol [extracellular] <-> P-Cresol [boundary]

622. Exchange of Retinal (EX_retinal[e])
   retinal [extracellular] <-> retinal [boundary]

623. Exchange of L-Prolinylglycine (EX_progly[e])
   L-Prolinylglycine [extracellular] <-> L-Prolinylglycine [boundary]

624. Demand for ITP, Nuclear (DM_itp[n])
   ITP [nucleus] -> ITP [boundary] Closed in the default model.

625. Exchange of AlaArgCys (EX_alaargcys[e])
   Alanyl-Arginyl-Cysteine [extracellular] <-> Alanyl-Arginyl-Cysteine [boundary]

626. Exchange of AlaArgGly (EX_alaarggly[e])
   Alanyl-Arginyl-Glycine [extracellular] <-> Alanyl-Arginyl-Glycine [boundary]

627. Exchange of AlaAsnLeu (EX_alaasnleu[e])
   Alanyl-Asparaginyl-Leucine [extracellular] <-> Alanyl-Asparaginyl-Leucine [boundary]

628. Exchange of AlaGlyLys (EX_alaglylys[e])
   Alanyl-Glycyl-Lysine [extracellular] <-> Alanyl-Glycyl-Lysine [boundary]

629. Exchange of AlaHisAla (EX_alahisala[e])
   Alanyl-Histidyl-Alanine [extracellular] <-> Alanyl-Histidyl-Alanine [boundary]

630. Exchange of AlaLysThr (EX_alalysthr[e])
   Alanyl-Lysine-Threonine [extracellular] <-> Alanyl-Lysine-Threonine [boundary]

631. Exchange of ArgAlaAla (EX_argalaala[e])
   Arginyl-Alanyl-Alanine [extracellular] <-> Arginyl-Alanyl-Alanine [boundary]

632. Exchange of ArgAlaPhe (EX_argalaphe[e])
   Arginyl-Alanine-Phenylalanine [extracellular] <-> Arginyl-Alanine-Phenylalanine [boundary]

633. Exchange of ArgAlaThr (EX_argalathr[e])
   Arginyl-Alanyl-Threonine [extracellular] <-> Arginyl-Alanyl-Threonine [boundary]

634. Exchange of ArgArg (EX_argarg[e])
   Arginyl-Arginine [extracellular] <-> Arginyl-Arginine [boundary]

635. Exchange of ArgArgLys (EX_argarglys[e])
   Arginyl-Arginyl-Lysine [extracellular] <-> Arginyl-Arginyl-Lysine [boundary]

636. Exchange of ArgArgMet (EX_argargmet[e])
   Arginyl-Arginyl-Metheonine [extracellular] <-> Arginyl-Arginyl-Metheonine [boundary]

637. Exchange of ArgCysGly (EX_argcysgly[e])
   Arginyl-Cystinyl-Glycine [extracellular] <-> Arginyl-Cystinyl-Glycine [boundary]

638. Exchange of ArgCysSer (EX_argcysser[e])
   Arginyl-Cystinyl-Serine [extracellular] <-> Arginyl-Cystinyl-Serine [boundary]

639. Exchange of ArgGluGlu (EX_arggluglu[e])
   Arginyl-Glutamyl-Glutamate [extracellular] <-> Arginyl-Glutamyl-Glutamate [boundary]

640. Exchange of ArgGluPro (EX_argglupro[e])
   Arginyl-Glutamyl-Proline [extracellular] <-> Arginyl-Glutamyl-Proline [boundary]

641. Exchange of ArgGlyGly (EX_argglygly[e])
   Arginyl-Glycyl-Glycine [extracellular] <-> Arginyl-Glycyl-Glycine [boundary]

642. Exchange of ArgHisThr (EX_arghisthr[e])
   Arginyl-Histidyl-Threonine [extracellular] <-> Arginyl-Histidyl-Threonine [boundary]

643. Exchange of ArgLeuPhe (EX_argleuphe[e])
   Arginyl-Leucyl-Phenylalanine [extracellular] <-> Arginyl-Leucyl-Phenylalanine [boundary]

644. Exchange of ArgLysAsp (EX_arglysasp[e])
   Arginyl-Lysyl-Aspartate [extracellular] <-> Arginyl-Lysyl-Aspartate [boundary]

645. Exchange of ArgPheArg (EX_argphearg[e])
   Arginyl-Phenylalanine-Arginine [extracellular] <-> Arginyl-Phenylalanine-Arginine [boundary]

646. Exchange of ArgProMet (EX_argpromet[e])
   Arginyl-Prolyl-Methionine [extracellular] <-> Arginyl-Prolyl-Methionine [boundary]

647. Exchange of ArgProThr (EX_argprothr[e])
   Arginyl-Prolyl-Threonine [extracellular] <-> Arginyl-Prolyl-Threonine [boundary]

648. Exchange of ArgSerSer (EX_argserser[e])
   Arginyl-Seryl-Serine [extracellular] <-> Arginyl-Seryl-Serine [boundary]

649. Exchange of ArgtyrVal (EX_argtyrval[e])
   Argtyrval [extracellular] <-> Argtyrval [boundary]

650. Exchange of ArgValCys (EX_argvalcys[e])
   Arginyl-Valyl-Cysteine [extracellular] <-> Arginyl-Valyl-Cysteine [boundary]

651. Exchange of ArgValTrp (EX_argvaltrp[e])
   Arginyl-Valyl-Tryptophan [extracellular] <-> Arginyl-Valyl-Tryptophan [boundary]

652. Exchange of AsnAsnArg (EX_asnasnarg[e])
   Asparaginyl-Asparaginyl-Arginine [extracellular] <-> Asparaginyl-Asparaginyl-Arginine [boundary]

653. Exchange of AsnCysCys (EX_asncyscys[e])
   Asparaginyl-Cysteinyl-Cysteine [extracellular] <-> Asparaginyl-Cysteinyl-Cysteine [boundary]

654. Exchange of AsnMetPro (EX_asnmetpro[e])
   Asparaginyl-Methionyl-Proline [extracellular] <-> Asparaginyl-Methionyl-Proline [boundary]

655. Exchange of AsnPheAsp (EX_asnpheasp[e])
   Asparaginyl-Phenylalanyl-Aspartate [extracellular] <-> Asparaginyl-Phenylalanyl-Aspartate [boundary]

656. Exchange of AsnPheCys (EX_asnphecys[e])
   Asparaginyl-Phenylalanyl-Cysteine [extracellular] <-> Asparaginyl-Phenylalanyl-Cysteine [boundary]

657. Exchange of AsntyrGly (EX_asntyrgly[e])
   Asparaginyl-Tyrosyl-Glycine [extracellular] <-> Asparaginyl-Tyrosyl-Glycine [boundary]

658. Exchange of AsntyrPhe (EX_asntyrphe[e])
   Asparaginyl-Tyrosyl-Phenylalanine [extracellular] <-> Asparaginyl-Tyrosyl-Phenylalanine [boundary]

659. Exchange of AsntyrThr (EX_asntyrthr[e])
   Asparaginyl-Tyrosyl-Threonine [extracellular] <-> Asparaginyl-Tyrosyl-Threonine [boundary]

660. Exchange of AspAlaArg (EX_aspalaarg[e])
   Asparaginyl-Alanyl-Arginine [extracellular] <-> Asparaginyl-Alanyl-Arginine [boundary]

661. Exchange of AspAsnGlu (EX_aspasnglu[e])
   Aspartyl-Asparaginyl-Glutamate [extracellular] <-> Aspartyl-Asparaginyl-Glutamate [boundary]

662. Exchange of AspGlu (EX_aspglu[e])
   Aspartyl-Glutamate [extracellular] <-> Aspartyl-Glutamate [boundary]

663. Exchange of AspGluPro (EX_aspglupro[e])
   Aspartyl-Glutamyl-Proline [extracellular] <-> Aspartyl-Glutamyl-Proline [boundary]

664. Exchange of AspGluTrp (EX_aspglutrp[e])
   Aspartyl-Glutamyl-Tryptophan [extracellular] <-> Aspartyl-Glutamyl-Tryptophan [boundary]

665. Exchange of AspHisCys (EX_asphiscys[e])
   Aspartyl-Histidyl-Cysteine [extracellular] <-> Aspartyl-Histidyl-Cysteine [boundary]

666. Exchange of AspHisPro (EX_asphispro[e])
   Aspartyl-Histidyl-Proline [extracellular] <-> Aspartyl-Histidyl-Proline [boundary]

667. Exchange of AspLysGlu (EX_asplysglu[e])
   Aspartyl-Lysyl-Glutamate [extracellular] <-> Aspartyl-Lysyl-Glutamate [boundary]

668. Exchange of AspLysHis (EX_asplyshis[e])
   Aspartyl-Lysyl-Histidine [extracellular] <-> Aspartyl-Lysyl-Histidine [boundary]

669. Exchange of AspMetAsp (EX_aspmetasp[e])
   Aspartyl-Methionyl-Aspartate [extracellular] <-> Aspartyl-Methionyl-Aspartate [boundary]

670. Exchange of AspProLys (EX_aspprolys[e])
   Aspartyl-Prolyl-Lysine [extracellular] <-> Aspartyl-Prolyl-Lysine [boundary]

671. Exchange of AspValAsn (EX_aspvalasn[e])
   Aspartyl-Valyl-Asparagine [extracellular] <-> Aspartyl-Valyl-Asparagine [boundary]

672. Exchange of CysAsnMet (EX_cysasnmet[e])
   Cystyl-Asparaginyl-Methionine [extracellular] <-> Cystyl-Asparaginyl-Methionine [boundary]

673. Exchange of CysAspPhe (EX_cysaspphe[e])
   Cystyl-Aspartyl-Phenylalanine [extracellular] <-> Cystyl-Aspartyl-Phenylalanine [boundary]

674. Exchange of CysCys (EX_cyscys[e])
   Cystyl-Cysteine [extracellular] <-> Cystyl-Cysteine [boundary]

675. Exchange of CysGlnMet (EX_cysglnmet[e])
   Cystyl-Glutaminyl-Methionine [extracellular] <-> Cystyl-Glutaminyl-Methionine [boundary]

676. Exchange of CysGluHis (EX_cysgluhis[e])
   Cystyl-Glutamyl-Histidine [extracellular] <-> Cystyl-Glutamyl-Histidine [boundary]

677. Exchange of CysGluTrp (EX_cysglutrp[e])
   Cystyl-Glutamyl-Tryptophan [extracellular] <-> Cystyl-Glutamyl-Tryptophan [boundary]

678. Exchange of CysLeuThr (EX_cysleuthr[e])
   Cystyl-Leucyl-Threonine [extracellular] <-> Cystyl-Leucyl-Threonine [boundary]

679. Exchange of CysSerMet (EX_cyssermet[e])
   Cystyl-Seryl-Methionine [extracellular] <-> Cystyl-Seryl-Methionine [boundary]

680. Exchange of CystyrAsn (EX_cystyrasn[e])
   Cystyl-Tyrosyl-Asparagine [extracellular] <-> Cystyl-Tyrosyl-Asparagine [boundary]

681. Exchange of GlnAsnGln (EX_glnasngln[e])
   Glutaminyl-Asparaginyl-Glutamine [extracellular] <-> Glutaminyl-Asparaginyl-Glutamine [boundary]

682. Exchange of GlnHisHis (EX_glnhishis[e])
   Glutaminyl-Histidyl-Histidine [extracellular] <-> Glutaminyl-Histidyl-Histidine [boundary]

683. Exchange of GlnHisLys (EX_glnhislys[e])
   Glutaminyl-Histidyl-Lysine [extracellular] <-> Glutaminyl-Histidyl-Lysine [boundary]

684. Exchange of GlnLysLys (EX_glnlyslys[e])
   Glutaminyl-Lysyl-Lysine [extracellular] <-> Glutaminyl-Lysyl-Lysine [boundary]

685. Exchange of GlnLysTrp (EX_glnlystrp[e])
   Glutaminyl-Lysyl-Tryptophan [extracellular] <-> Glutaminyl-Lysyl-Tryptophan [boundary]

686. Exchange of GlnProGlu (EX_glnproglu[e])
   Glutaminyl-Prolyl-Glutamate [extracellular] <-> Glutaminyl-Prolyl-Glutamate [boundary]

687. Exchange of GlnTrpGlu (EX_glntrpglu[e])
   Glutaminyl-Tryptophanyl-Glutamate [extracellular] <-> Glutaminyl-Tryptophanyl-Glutamate [boundary]

688. Exchange of GlntyrLeu (EX_glntyrleu[e])
   Glutaminyl-Tyrosyl-Leucine [extracellular] <-> Glutaminyl-Tyrosyl-Leucine [boundary]

689. Exchange of GluArgLeu (EX_gluargleu[e])
   Glutaminyl-Arginyl-Leucine [extracellular] <-> Glutaminyl-Arginyl-Leucine [boundary]

690. Exchange of GluAsnLeu (EX_gluasnleu[e])
   Glutaminyl-Asparaginyl-Leucine [extracellular] <-> Glutaminyl-Asparaginyl-Leucine [boundary]

691. Exchange of GluGlu (EX_gluglu[e])
   Glutamyl-Glutamate [extracellular] <-> Glutamyl-Glutamate [boundary]

692. Exchange of GluIleLys (EX_gluilelys[e])
   Glutamyl-Isoleucyl-Lysine [extracellular] <-> Glutamyl-Isoleucyl-Lysine [boundary]

693. Exchange of GluLeu (EX_gluleu[e])
   Glutamyl-Leucine [extracellular] <-> Glutamyl-Leucine [boundary]

694. Exchange of GluMet (EX_glumet[e])
   Glutamyl-Methionine [extracellular] <-> Glutamyl-Methionine [boundary]

695. Exchange of GluMetHis (EX_glumethis[e])
   Glutamyl-Methioninyl-Histidine [extracellular] <-> Glutamyl-Methioninyl-Histidine [boundary]

696. Exchange of GluThr (EX_gluthr[e])
   Glutamyl-Threonine [extracellular] <-> Glutamyl-Threonine [boundary]

697. Exchange of GluThrLys (EX_gluthrlys[e])
   Glutamyl-Threonyl-Lysine [extracellular] <-> Glutamyl-Threonyl-Lysine [boundary]

698. Exchange of GluTrpAla (EX_glutrpala[e])
   Glutamyl-Tryptophanyl-Alanine [extracellular] <-> Glutamyl-Tryptophanyl-Alanine [boundary]

699. Exchange of GlyHisAsn (EX_glyhisasn[e])
   Glycyl-Histidyl-Asparagine [extracellular] <-> Glycyl-Histidyl-Asparagine [boundary]

700. Exchange of GlyHisLys (EX_glyhislys[e])
   Glycyl-Histidyl-Lysine [extracellular] <-> Glycyl-Histidyl-Lysine [boundary]

701. Exchange of GlyLysCys (EX_glylyscys[e])
   Glycyl-Lysyl-Cysteine [extracellular] <-> Glycyl-Lysyl-Cysteine [boundary]

702. Exchange of GlyLysPhe (EX_glylysphe[e])
   Glycyl-Lysyl-Phenylalanine [extracellular] <-> Glycyl-Lysyl-Phenylalanine [boundary]

703. Exchange of GlytyrLys (EX_glytyrlys[e])
   Glycyl-Tyrosyl-Lysine [extracellular] <-> Glycyl-Tyrosyl-Lysine [boundary]

704. Exchange of GlyValHis (EX_glyvalhis[e])
   Glycyl-Valyl-Histidine [extracellular] <-> Glycyl-Valyl-Histidine [boundary]

705. Exchange of HisArgCys (EX_hisargcys[e])
   Histidyl-Arginyl-Cysteine [extracellular] <-> Histidyl-Arginyl-Cysteine [boundary]

706. Exchange of HisArgSer (EX_hisargser[e])
   Histidyl-Arginyl-Serine [extracellular] <-> Histidyl-Arginyl-Serine [boundary]

707. Exchange of HisAsp (EX_hisasp[e])
   Histidyl-Aspartate [extracellular] <-> Histidyl-Aspartate [boundary]

708. Exchange of HisCysCys (EX_hiscyscys[e])
   Histidyl-Cystyl-Cysteine [extracellular] <-> Histidyl-Cystyl-Cysteine [boundary]

709. Exchange of HisGlnAla (EX_hisglnala[e])
   Histidyl-Glutaminyl-Alanine [extracellular] <-> Histidyl-Glutaminyl-Alanine [boundary]

710. Exchange of HisGlu (EX_hisglu[e])
   Histidyl-Glutamate [extracellular] <-> Histidyl-Glutamate [boundary]

711. Exchange of HisGluGln (EX_hisglugln[e])
   Histidyl-Glutamyl-Glutamine [extracellular] <-> Histidyl-Glutamyl-Glutamine [boundary]

712. Exchange of HisGlyLys (EX_hisglylys[e])
   Histidyl-Lysyl-Lysine [extracellular] <-> Histidyl-Lysyl-Lysine [boundary]

713. Exchange of HisHisLys (EX_hishislys[e])
   Histidyl-Histidyl-Lysine [extracellular] <-> Histidyl-Histidyl-Lysine [boundary]

714. Exchange of HisLysAla (EX_hislysala[e])
   Histidyl-Lysyl-Alanine [extracellular] <-> Histidyl-Lysyl-Alanine [boundary]

715. Exchange of HisLysGlu (EX_hislysglu[e])
   Histidyl-Lysyl-Glutamate [extracellular] <-> Histidyl-Lysyl-Glutamate [boundary]

716. Exchange of HisLysIle (EX_hislysile[e])
   Histidyl-Lysyl-Isoleucine [extracellular] <-> Histidyl-Lysyl-Isoleucine [boundary]

717. Exchange of HisLysThr (EX_hislysthr[e])
   Histidyl-Lysyl-Threonine [extracellular] <-> Histidyl-Lysyl-Threonine [boundary]

718. Exchange of HisLysVal (EX_hislysval[e])
   Histidyl-Lysyl-Valine [extracellular] <-> Histidyl-Lysyl-Valine [boundary]

719. Exchange of HisMet (EX_hismet[e])
   Histidyl-Methionine [extracellular] <-> Histidyl-Methionine [boundary]

720. Exchange of HisMetGln (EX_hismetgln[e])
   Histidyl-Methionyl-Glutamine [extracellular] <-> Histidyl-Methionyl-Glutamine [boundary]

721. Exchange of HisPheArg (EX_hisphearg[e])
   Histidyl-Phenylalanyl-Arginine [extracellular] <-> Histidyl-Phenylalanyl-Arginine [boundary]

722. Exchange of HisProLys (EX_hisprolys[e])
   Histidyl-Prolyl-Lysine [extracellular] <-> Histidyl-Prolyl-Lysine [boundary]

723. Exchange of HisTrpHis (EX_histrphis[e])
   Histidyl-Tryptophanyl-Histidine [extracellular] <-> Histidyl-Tryptophanyl-Histidine [boundary]

724. Exchange of IleArgIle (EX_ileargile[e])
   Isoleucyl-Arginyl-Isoleucine [extracellular] <-> Isoleucyl-Arginyl-Isoleucine [boundary]

725. Exchange of IleAsnHis (EX_ileasnhis[e])
   Isoleucyl-Asparaginyl-Histidine [extracellular] <-> Isoleucyl-Asparaginyl-Histidine [boundary]

726. Exchange of IleAsp (EX_ileasp[e])
   Isolecyl-Aspartate [extracellular] <-> Isolecyl-Aspartate [boundary]

727. Exchange of IleGlnGlu (EX_ileglnglu[e])
   Isolecyl-Glutaminyl-Glutamate [extracellular] <-> Isolecyl-Glutaminyl-Glutamate [boundary]

728. Exchange of IleGlyArg (EX_ileglyarg[e])
   Isolecyl-Glycyl-Arginine [extracellular] <-> Isolecyl-Glycyl-Arginine [boundary]

729. Exchange of IleProLys (EX_ileprolys[e])
   Isolecyl-Prolyl-Lysine [extracellular] <-> Isolecyl-Prolyl-Lysine [boundary]

730. Exchange of IleSerArg (EX_ileserarg[e])
   Isolecyl-Seryl-Arginine [extracellular] <-> Isolecyl-Seryl-Arginine [boundary]

731. Exchange of IleTrptyr (EX_iletrptyr[e])
   Isolecyl-Tryptophanyl-Tyrosine [extracellular] <-> Isolecyl-Tryptophanyl-Tyrosine [boundary]

732. Exchange of LeuAlaArg (EX_leualaarg[e])
   Leucyl-Alanyl-Arginine [extracellular] <-> Leucyl-Alanyl-Arginine [boundary]

733. Exchange of LeuAsnAsp (EX_leuasnasp[e])
   Leucyl-Asparaginyl-Aspartate [extracellular] <-> Leucyl-Asparaginyl-Aspartate [boundary]

734. Exchange of LeuAspLys (EX_leuasplys[e])
   Leucyl-Aspartyl-Lysine [extracellular] <-> Leucyl-Aspartyl-Lysine [boundary]

735. Exchange of LeuLeuTrp (EX_leuleutrp[e])
   Leucyl-Leucyl-Tryptophan [extracellular] <-> Leucyl-Leucyl-Tryptophan [boundary]

736. Exchange of LeuPro (EX_leupro[e])
   Leucyl-Proline [extracellular] <-> Leucyl-Proline [boundary]

737. Exchange of LeuProArg (EX_leuproarg[e])
   Leucyl-Prolyl-Arginine [extracellular] <-> Leucyl-Prolyl-Arginine [boundary]

738. Exchange of LeuSerTrp (EX_leusertrp[e])
   Leucyl-Seryl-Tryptophan [extracellular] <-> Leucyl-Seryl-Tryptophan [boundary]

739. Exchange of LeuTrp (EX_leutrp[e])
   Leucyl-Tryptophan [extracellular] <-> Leucyl-Tryptophan [boundary]

740. Exchange of LeuTrpArg (EX_leutrparg[e])
   Leucyl-Tryptophanyl-Arginine [extracellular] <-> Leucyl-Tryptophanyl-Arginine [boundary]

741. Exchange of Leutyrtyr (EX_leutyrtyr[e])
   Leucyl-Tyrosyl-Tyrosine [extracellular] <-> Leucyl-Tyrosyl-Tyrosine [boundary]

742. Exchange of LeuVal (EX_leuval[e])
   Leucyl-Valine [extracellular] <-> Leucyl-Valine [boundary]

743. Exchange of LysArgLeu (EX_lysargleu[e])
   Lysyl-Arginyl-Leucine [extracellular] <-> Lysyl-Arginyl-Leucine [boundary]

744. Exchange of LysCysHis (EX_lyscyshis[e])
   Lysyl-Cysteinyl-Histidine [extracellular] <-> Lysyl-Cysteinyl-Histidine [boundary]

745. Exchange of LysGlnPhe (EX_lysglnphe[e])
   Lysyl-Glutaminyl-Phenylalanine [extracellular] <-> Lysyl-Glutaminyl-Phenylalanine [boundary]

746. Exchange of LysGluGlu (EX_lysgluglu[e])
   Lysyl-Glutamyl-Glutamate [extracellular] <-> Lysyl-Glutamyl-Glutamate [boundary]

747. Exchange of LysLysLys (EX_lyslyslys[e])
   Lysyl-Lysyl-Lysine [extracellular] <-> Lysyl-Lysyl-Lysine [boundary]

748. Exchange of LysPheIle (EX_lyspheile[e])
   Lysyl-Phenylalanyl-Isoleucine [extracellular] <-> Lysyl-Phenylalanyl-Isoleucine [boundary]

749. Exchange of LysTrpArg (EX_lystrparg[e])
   Lysyl-Tryptophanyl-Arginine [extracellular] <-> Lysyl-Tryptophanyl-Arginine [boundary]

750. Exchange of LystyrIle (EX_lystyrile[e])
   Lysyl-Tyrosyl-Isoleucine [extracellular] <-> Lysyl-Tyrosyl-Isoleucine [boundary]

751. Exchange of LysValPhe (EX_lysvalphe[e])
   Lysyl-Valyl-Phenylalanine [extracellular] <-> Lysyl-Valyl-Phenylalanine [boundary]

752. Exchange of LysValTrp (EX_lysvaltrp[e])
   Lysyl-Valyl-Tryptophan [extracellular] <-> Lysyl-Valyl-Tryptophan [boundary]

753. Exchange of MetArgLeu (EX_metargleu[e])
   Methionyl-Arginyl-Leucine [extracellular] <-> Methionyl-Arginyl-Leucine [boundary]

754. Exchange of MetAsntyr (EX_metasntyr[e])
   Methionyl-Asparaginyl-Tyrosine [extracellular] <-> Methionyl-Asparaginyl-Tyrosine [boundary]

755. Exchange of MetGlntyr (EX_metglntyr[e])
   Methionyl-Glutaminyl-Tyrosine [extracellular] <-> Methionyl-Glutaminyl-Tyrosine [boundary]

756. Exchange of MetGlyArg (EX_metglyarg[e])
   Methionyl-Glycyl-Arginine [extracellular] <-> Methionyl-Glycyl-Arginine [boundary]

757. Exchange of MetHisLys (EX_methislys[e])
   Methionyl-Histidyl-Lysine [extracellular] <-> Methionyl-Histidyl-Lysine [boundary]

758. Exchange of MetMetIle (EX_metmetile[e])
   Methionyl-Methionyl-Isoleucine [extracellular] <-> Methionyl-Methionyl-Isoleucine [boundary]

759. Exchange of MetPheArg (EX_metphearg[e])
   Methionyl-Phenylalanyl-Arginine [extracellular] <-> Methionyl-Phenylalanyl-Arginine [boundary]

760. Exchange of MetTrpPhe (EX_mettrpphe[e])
   Methionyl-Tryptophanyl-Phenylalanine [extracellular] <-> Methionyl-Tryptophanyl-Phenylalanine [boundary]

761. Exchange of PheAsnMet (EX_pheasnmet[e])
   Phenylalanyl-Asparaginyl-Methionine [extracellular] <-> Phenylalanyl-Asparaginyl-Methionine [boundary]

762. Exchange of PheAsp (EX_pheasp[e])
   Phenylalanyl-Aspartate [extracellular] <-> Phenylalanyl-Aspartate [boundary]

763. Exchange of PheGlnPhe (EX_pheglnphe[e])
   Phenylalanyl-Glutaminyl-Phenylalanine [extracellular] <-> Phenylalanyl-Glutaminyl-Phenylalanine [boundary]

764. Exchange of PheLeu (EX_pheleu[e])
   Phenylalanyl-Leucine [extracellular] <-> Phenylalanyl-Leucine [boundary]

765. Exchange of PheLeuAsp (EX_pheleuasp[e])
   Phenylalanyl-Leucyl-Aspartate [extracellular] <-> Phenylalanyl-Leucyl-Aspartate [boundary]

766. Exchange of PheLeuHis (EX_pheleuhis[e])
   Phenylalanyl-Leucyl-Histidine [extracellular] <-> Phenylalanyl-Leucyl-Histidine [boundary]

767. Exchange of PheLysAla (EX_phelysala[e])
   Phenylalanyl-Lysyl-Alanine [extracellular] <-> Phenylalanyl-Lysyl-Alanine [boundary]

768. Exchange of PheLysPro (EX_phelyspro[e])
   Phenylalanyl-Lysyl-Proline [extracellular] <-> Phenylalanyl-Lysyl-Proline [boundary]

769. Exchange of PhePhe (EX_phephe[e])
   Phenylalanyl-Phenylalanine [extracellular] <-> Phenylalanyl-Phenylalanine [boundary]

770. Exchange of PhePheAsn (EX_phepheasn[e])
   Phenylalanyl-Phenylalaninyl-Asparagine [extracellular] <-> Phenylalanyl-Phenylalaninyl-Asparagine [boundary]

771. Exchange of PhePheThr (EX_phephethr[e])
   Phenylalanyl-Phenylalaninyl-Threonine [extracellular] <-> Phenylalanyl-Phenylalaninyl-Threonine [boundary]

772. Exchange of PheProArg (EX_pheproarg[e])
   Phenylalanyl-Prolyl-Arginine [extracellular] <-> Phenylalanyl-Prolyl-Arginine [boundary]

773. Exchange of PheSerTrp (EX_phesertrp[e])
   Phenylalanyl-Seryl-Tryptophan [extracellular] <-> Phenylalanyl-Seryl-Tryptophan [boundary]

774. Exchange of PheThrLys (EX_phethrlys[e])
   Phenylalanyl-Threonyl-Lysine [extracellular] <-> Phenylalanyl-Threonyl-Lysine [boundary]

775. Exchange of PheTrpLeu (EX_phetrpleu[e])
   Phenylalanyl-Tryptophanyl-Leucine [extracellular] <-> Phenylalanyl-Tryptophanyl-Leucine [boundary]

776. Exchange of Phetyr (EX_phetyr[e])
   Phenylalanyl-Tyrosine [extracellular] <-> Phenylalanyl-Tyrosine [boundary]